One subsystem of EMBL GEMs Bacillus fordii DSM 16014 CIP 108821, a genome-scale metabolic model of Bacillus fordii DSM 16014 CIP 108821: 5 reactions and 4 genes.
The model file names no subsystems; reactions are grouped by the subsystem or pathway that their identifiers have in BiGG, VMH, KEGG or MetaCyc, so a group may be only a fragment of its pathway.

reaction | equation | compartment | EC | gene rule | PMID
4 amino 5 hydroxymethyl 2 methylpyrimidine synthetase | 5-amino-1-(5-phospho-D-ribosyl)imidazole + H2O => 4-Amino-5-hydroxymethyl-2-methylpyrimidine + Glycolaldehyde + 0.5 O2 + Phosphate | cytosol | - | WP_018705571.1 | -
Biotin synthase | Dethiobiotin + 2 Sulfur => Biotin + H+ + Hydrogen sulfide | cytosol | 2.8.1.6 | WP_026319862.1 | -
Uroporphyrinogen methyltransferase | 2 S-Adenosyl-L-methionine + Uroporphyrinogen III => 2 S-Adenosyl-L-homocysteine + 2 H+ + Dihydrosirohydrochlorin | cytosol | 2.1.1.107 | WP_018706607.1 | -
Sirohydrochlorin dehydrogenase  NAD | NAD+ + Dihydrosirohydrochlorin => H+ + NADH + Sirohydrochlorin | cytosol | 1.3.1.76 | - | -
Sirohydrochlorin ferrochetalase | Fe2+ + Sirohydrochlorin => 2 H+ + Siroheme | cytosol | 4.99.1.4 | WP_018706608.1 | -

Genes: WP_018705571.1, WP_026319862.1, WP_018706608.1, WP_018706607.1

Subsystem: Coenzymes and prosthetic groups